A KEGG organism pathway
Organism: Nitratidesulfovibrio vulgaris RCH1 (Prokaryotes > Bacteria > Thermodesulfobacteriota > Nitratidesulfovibrio)
Genes are placed on KEGG's reference pathway by orthology. The organism may not use every step.

## Reaction sequence 1
Step 1: D-Fructose 6-phosphate => D-Glucosamine 6-phosphate. L-Glutamine + D-Fructose 6-phosphate <=> L-Glutamate + D-Glucosamine 6-phosphate (R00768, EC 2.6.1.16). Catalysed by glutamine---fructose-6-phosphate transaminase (isomerizing): Deval_2914.
Step 2: D-Glucosamine 6-phosphate <=> alpha-D-Glucosamine 1-phosphate. alpha-D-Glucosamine 1-phosphate <=> D-Glucosamine 6-phosphate (R02060, EC 5.4.2.10). Catalysed by phosphoglucosamine mutase: Deval_1181.
Step 3: alpha-D-Glucosamine 1-phosphate => N-Acetyl-alpha-D-glucosamine 1-phosphate. Acetyl-CoA + alpha-D-Glucosamine 1-phosphate <=> CoA + N-Acetyl-alpha-D-glucosamine 1-phosphate (R05332, EC 2.3.1.157). Catalysed by bifunctional UDP-N-acetylglucosamine pyrophosphorylase / glucosamine-1-phosphate N-acetyltransferase: Deval_2459.
Step 4: N-Acetyl-alpha-D-glucosamine 1-phosphate => UDP-N-acetyl-alpha-D-glucosamine. UTP + N-Acetyl-alpha-D-glucosamine 1-phosphate <=> Diphosphate + UDP-N-acetyl-alpha-D-glucosamine (R00416, EC 2.7.7.23). Catalysed by bifunctional UDP-N-acetylglucosamine pyrophosphorylase / glucosamine-1-phosphate N-acetyltransferase: Deval_2459.
Step 5: UDP-N-acetyl-alpha-D-glucosamine => UDP-N-acetyl-3-(1-carboxyvinyl)-D-glucosamine. Phosphoenolpyruvate + UDP-N-acetyl-alpha-D-glucosamine <=> UDP-N-acetyl-3-(1-carboxyvinyl)-D-glucosamine + Orthophosphate (R00660, EC 2.5.1.7). Catalysed by UDP-N-acetylglucosamine 1-carboxyvinyltransferase: Deval_3012.
Step 6: UDP-N-acetyl-3-(1-carboxyvinyl)-D-glucosamine => UDP-N-acetylmuramate. UDP-N-acetylmuramate + NAD+ <=> UDP-N-acetyl-3-(1-carboxyvinyl)-D-glucosamine + NADH + H+ (R03191, EC 1.3.1.98). Catalysed by UDP-N-acetylmuramate dehydrogenase: Deval_2307. Alternatively: UDP-N-acetylmuramate + NADP+ <=> UDP-N-acetyl-3-(1-carboxyvinyl)-D-glucosamine + NADPH + H+ (R03192, EC 1.3.1.98). Catalysed by UDP-N-acetylmuramate dehydrogenase: Deval_2307.

## Reaction sequence 2
Step 1: alpha-D-Glucose => alpha-D-Glucose 6-phosphate. ATP + alpha-D-Glucose <=> ADP + alpha-D-Glucose 6-phosphate (R01786, EC 2.7.1.2). Catalysed by glucokinase: Deval_0954.
Step 2: alpha-D-Glucose 6-phosphate <=> D-Glucose 1-phosphate. D-Glucose 1-phosphate <=> alpha-D-Glucose 6-phosphate (R00959, EC 5.4.2.2). Catalysed by phosphoglucomutase: Deval_1859; phosphomannomutase / phosphoglucomutase: Deval_0629.
Step 3: D-Glucose 1-phosphate <=> UDP-glucose. UTP + D-Glucose 1-phosphate <=> Diphosphate + UDP-glucose (R00289, EC 2.7.7.9). Catalysed by UTP--glucose-1-phosphate uridylyltransferase: Deval_1182, Deval_2152.

## Reaction sequence 3
Step 1: D-Fructose 6-phosphate <=> D-Mannose 6-phosphate. D-Mannose 6-phosphate <=> D-Fructose 6-phosphate (R00772, EC 5.3.1.8). Catalysed by mannose-1-phosphate guanylyltransferase / mannose-6-phosphate isomerase: Deval_0640.
Step 2: D-Mannose 6-phosphate <=> D-Mannose 1-phosphate (R01818, EC 5.4.2.8). Catalysed by phosphomannomutase / phosphoglucomutase: Deval_0629.
Step 3: D-Mannose 1-phosphate <=> GDP-mannose. GTP + D-Mannose 1-phosphate <=> Diphosphate + GDP-mannose (R00885, EC 2.7.7.13). Catalysed by mannose-1-phosphate guanylyltransferase / mannose-6-phosphate isomerase: Deval_0640.
Step 4: GDP-mannose => GDP-4-dehydro-6-deoxy-D-mannose. GDP-mannose <=> GDP-4-dehydro-6-deoxy-D-mannose + H2O (R00888, EC 4.2.1.47). Catalysed by GDPmannose 4,6-dehydratase: Deval_0410.
Step 5: GDP-4-dehydro-6-deoxy-D-mannose => GDP-4-amino-4,6-dideoxy-alpha-D-mannose. GDP-4-amino-4,6-dideoxy-alpha-D-mannose + 2-Oxoglutarate <=> GDP-4-dehydro-6-deoxy-D-mannose + L-Glutamate (R10460, EC 2.6.1.102). Catalysed by perosamine synthetase: Deval_0318.

## Reaction sequence 4
Step 1: UDP-glucose => UDP-glucuronate. UDP-glucose + H2O + 2 NAD+ <=> UDP-glucuronate + 2 NADH + 2 H+ (R00286, EC 1.1.1.22). Catalysed by UDPglucose 6-dehydrogenase: Deval_1400.
Step 2: UDP-glucuronate <=> UDP-D-galacturonate (R01385, EC 5.1.3.6). Catalysed by UDP-glucuronate 4-epimerase: Deval_3097.

## Further reactions
* UDP-glucuronate => UDP-D-xylose. UDP-glucuronate <=> UDP-D-xylose + CO2 (R01384, EC 4.1.1.35). Catalysed by UDP-glucuronate decarboxylase: Deval_2268.
* UDP-glucose <=> UDP-alpha-D-galactose (R00291, EC 5.1.3.2). Catalysed by UDP-glucose 4-epimerase: Deval_0309, Deval_1255, Deval_2768, Deval_0508.
* UDP-N-acetyl-alpha-D-glucosamine <=> UDP-N-acetyl-D-galactosamine (R00418, EC 5.1.3.7). Catalysed by UDP-N-acetylglucosamine/UDP-N-acetyl-alpha-D-glucosaminouronate 4-epimerase: Deval_0289.
* alpha-D-Glucose 6-phosphate <=> beta-D-Fructose 6-phosphate (R02740, EC 5.3.1.9). Catalysed by glucose-6-phosphate isomerase: Deval_2978.
* alpha-D-Glucose 6-phosphate <=> D-Fructose 6-phosphate (R13199, EC 5.3.1.9). Catalysed by glucose-6-phosphate isomerase: Deval_2978.
* D-Glucose 1-phosphate <=> CDP-glucose. CTP + D-Glucose 1-phosphate <=> Diphosphate + CDP-glucose (R00956, EC 2.7.7.33). Catalysed by glucose-1-phosphate cytidylyltransferase: Deval_0100.
* D-Mannose => D-Mannose 6-phosphate. Protein N(pi)-phospho-L-histidine + D-Mannose <=> Protein histidine + D-Mannose 6-phosphate (R02630, EC 2.7.1.191). Catalysed by mannose PTS system EIIA component: Deval_1660; mannose PTS system EIIC component: Deval_1658; mannose PTS system EIID component: Deval_0763.
* GDP-L-fucose <=> GDP-4-dehydro-6-deoxy-D-mannose. GDP-L-fucose + NADP+ <=> GDP-4-dehydro-6-deoxy-D-mannose + NADPH + H+ (R05692, EC 1.1.1.271). Catalysed by GDP-L-fucose synthase: Deval_0117.

## Other genes on the map
* Deval_2933: nucleotide sugar dehydrogenase [K02474; EC 1.1.1.136, 1.1.1.-]
* Deval_0101: CDP-glucose 4,6-dehydratase [K01709; EC 4.2.1.45]

This pathway is Amino sugar and nucleotide sugar metabolism - Nitratidesulfovibrio vulgaris RCH1.
KEGG pathway dvg00520
Class: Metabolism > Glycan biosynthesis and metabolism

## Modules complete in this genome
* UDP-Glc biosynthesis, Glc => UDP-Glc (M00549)
* UDP-GlcNAc biosynthesis, prokaryotes, Fru-6P => UDP-GlcNAc (M00909)
* UDP-MurNAc biosynthesis, Fru-6P => UDP-MurNAc (M00995)
* UDP-GlcA/GalA biosynthesis, UDP-Glc => UDP-GlcA => UDP-GalA (M00999)
* GDP-D-Rha4N biosynthesis, Fru-6P => GDP-D-Rha4N (M01006)
* UDP-Galf biosynthesis, UDP-Glc => UDP-Galf (M01004)
* GDP-Man biosynthesis, Fru-6P => GDP-Man (M01000)
